Cardiolipin Biosynthesis CL(18:2(9Z,12Z)/20:5(5Z,8Z,11Z,14Z,17Z)/20:2(11Z,14Z)/18:1(9Z)) (PW302142)

Organism: Mus musculus
Category: Metabolic
Propagated by homology from PW220094

Summary
Cardiolipin (CL) is an important component of the inner mitochondrial membrane where it constitutes about 20% of the total lipid composition. It is essential for the optimal function of numerous enzymes that are involved in mitochondrial energy metabolism (Wikipedia). Cardiolipin biosynthesis occurs mainly in the mitochondria, but there also exists an alternative synthesis route for CDP-diacylglycerol that takes place in the endoplasmic reticulum. This second route may supplement this pathway. All membrane-localized enzymes are coloured dark green in the image. First, dihydroxyacetone phosphate (or glycerone phosphate) from glycolysis is used by the cytosolic enzyme glycerol-3-phosphate dehydrogenase [NAD(+)] to synthesize sn-glycerol 3-phosphate. Second, the mitochondrial outer membrane enzyme glycerol-3-phosphate acyltransferase esterifies an acyl-group to the sn-1 position of sn-glycerol 3-phosphate to form 1-acyl-sn-glycerol 3-phosphate (lysophosphatidic acid or LPA). Third, the enzyme 1-acyl-sn-glycerol-3-phosphate acyltransferase converts LPA into phosphatidic acid (PA or 1,2-diacyl-sn-glycerol 3-phosphate) by esterifying an acyl-group to the sn-2 position of the glycerol backbone. PA is then transferred to the inner mitochondrial membrane to continue cardiolipin synthesis. Fourth, magnesium-dependent phosphatidate cytidylyltransferase catalyzes the conversion of PA into CDP-diacylglycerol. Fifth, CDP-diacylglycerol--glycerol-3-phosphate 3-phosphatidyltransferase synthesizes phosphatidylglycerophosphate (PGP). Sixth, phosphatidylglycerophosphatase and protein-tyrosine phosphatase dephosphorylates PGP to form phosphatidylglycerol (PG). Last, cardiolipin synthase catalyzes the synthesis of cardiolipin by transferring a phosphatidyl group from a second CDP-diacylglycerol to PG. It requires a divalent metal cation cofactor.

Reactions among these elements
1. Dihydroxyacetone phosphate + NADH => Glycerol 3-phosphate + NAD; catalyst: Glycerol-3-phosphate dehydrogenase [NAD(+)], cytoplasmic (Gpd1)
2. CDP-DG(18:2(9Z,12Z)/20:5(5Z,8Z,11Z,14Z,17Z)) + Glycerol 3-phosphate => PGP(18:2(9Z,12Z)/20:5(5Z,8Z,11Z,14Z,17Z)) + Cytidine monophosphate; catalyst: CDP-diacylglycerol--glycerol-3-phosphate 3-phosphatidyltransferase, mitochondrial
3. Linoleoyl-CoA + Glycerol 3-phosphate => Coenzyme A + LysoPA(18:2(9Z,12Z)/0:0); catalyst: Glycerol-3-phosphate acyltransferase (Gpam), glycerol-3-phosphate acyltransferase
4. LysoPA(18:2(9Z,12Z)/0:0) + Eicosapentaenoyl-CoA => Coenzyme A + PA(18:2(9Z,12Z)/20:5(5Z,8Z,11Z,14Z,17Z)); catalyst: 1-Acyl-sn-glycerol-3-phosphate acyltransferase epsilon

Proteins
Glycerol-3-phosphate dehydrogenase [NAD(+)], cytoplasmic (Gpd1, P13707); Glycerol-3-phosphate dehydrogenase [NAD(+)], cytoplasmic (Gpd1, Q5DTS5); 1-Acyl-sn-glycerol-3-phosphate acyltransferase epsilon (Agpat5, Q9D1E8); 1-acyl-sn-glycerol-3-phosphate acyltransferase epsilon (Agpat5, Q8CGN6); Phosphatidate cytidylyltransferase 2 (Cds2, Q99L43); Phosphatidate cytidylyltransferase 2 (Cds2, Q6NSU1); CDP-diacylglycerol--glycerol-3-phosphate 3-phosphatidyltransferase, mitochondrial (Pgs1, Q8BHF7); CDP-diacylglycerol--glycerol-3-phosphate 3-phosphatidyltransferase, mitochondrial (Pgs1, Q8R4R7); Phosphatidylglycerophosphatase and protein-tyrosine phosphatase 1 (Ptpmt1, Q66GT5); Phosphatidylglycerophosphatase and protein-tyrosine phosphatase 1 (Ptpmt1, Q9D622); Glycerol-3-phosphate acyltransferase; Cardiolipin synthase

Genes in the diagram
Gpam, Crls1

Metabolites
CDP-DG(18:2(9Z,12Z)/20:5(5Z,8Z,11Z,14Z,17Z)); Coenzyme A; Cytidine monophosphate; Cytidine triphosphate; Dihydroxyacetone phosphate; Eicosapentaenoyl-CoA; Glycerol 3-phosphate; Hydrogen Ion; Linoleoyl-CoA; LysoPA(18:2(9Z,12Z)/0:0); NAD; NADH; PA(18:2(9Z,12Z)/20:5(5Z,8Z,11Z,14Z,17Z)); PG(16:0/16:0); PGP(18:2(9Z,12Z)/20:5(5Z,8Z,11Z,14Z,17Z)); Phosphate; Pyrophosphate; Water